ecModel_batch (SysBioChalmers/EnzymeConstrained_humanModels): Transport reactions (part 9 of 15)
Organism: Homo sapiens
3306 reactions and 361 genes.

1861. (No9) (HMR_6512No9)
   7.8468e-07 prot_O43688 [extracellular] + pmet_HMR_6512 [cytosol] → FAD [extracellular]
   Genes: PLPP2

1862. (No10) (HMR_6512No10)
   7.8468e-07 prot_O14495 [extracellular] + pmet_HMR_6512 [cytosol] → FAD [extracellular]
   Genes: PLPP3

1863. (No1) (HMR_4843No1)
   GDP [cytosol] + GTP [mitochondria] + 5.2411e-06 prot_P47895 [extracellular] → GDP [mitochondria] + GTP [cytosol]
   Genes: ALDH1A3

1864. (No1) (HMR_8089No1)
   L-3-amino-isobutanoate [mitochondria] + 9.5238e-06 prot_P80404 [extracellular] → L-3-amino-isobutanoate [cytosol]
   Genes: ABAT

1865. (No1) (HMR_8614No1)
   cob(II)alamin [cytosol] + 1.1574e-06 prot_Q8IVH4 [extracellular] → cob(II)alamin [mitochondria]
   Genes: ENSG00000151611

1866. (arm) (arm_HMR_3008)
   ATP + H2O + propanoyl-CoA → pmet_HMR_3008  (cytosol)
   Genes: IDH3G or PDZD4 or ABCD1 or SLC6A8 or PNCK or DUSP9 or SSR4 or SRPK3 or BCAP31 or PLXNB3 or L1CAM

1867. (No1) (HMR_3008No1)
   2.8058e-05 prot_P51553 [extracellular] + pmet_HMR_3008 [cytosol] → ADP [cytosol] + H+ [cytosol] + Pi [cytosol] + propanoyl-CoA [peroxisome]
   Genes: IDH3G

1868. (No2) (HMR_3008No2)
   2.8058e-05 prot_Q76G19 [extracellular] + pmet_HMR_3008 [cytosol] → ADP [cytosol] + H+ [cytosol] + Pi [cytosol] + propanoyl-CoA [peroxisome]
   Genes: PDZD4

1869. (No3) (HMR_3008No3)
   2.8058e-05 prot_P33897 [extracellular] + pmet_HMR_3008 [cytosol] → ADP [cytosol] + H+ [cytosol] + Pi [cytosol] + propanoyl-CoA [peroxisome]
   Genes: ABCD1

1870. (No4) (HMR_3008No4)
   2.8058e-05 prot_P48029 [extracellular] + pmet_HMR_3008 [cytosol] → ADP [cytosol] + H+ [cytosol] + Pi [cytosol] + propanoyl-CoA [peroxisome]
   Genes: SLC6A8

1871. (No5) (HMR_3008No5)
   2.8058e-05 prot_Q6P2M8 [extracellular] + pmet_HMR_3008 [cytosol] → ADP [cytosol] + H+ [cytosol] + Pi [cytosol] + propanoyl-CoA [peroxisome]
   Genes: PNCK

1872. (No6) (HMR_3008No6)
   1.0767e-06 prot_Q99956 [extracellular] + pmet_HMR_3008 [cytosol] → ADP [cytosol] + H+ [cytosol] + Pi [cytosol] + propanoyl-CoA [peroxisome]
   Genes: DUSP9

1873. (No7) (HMR_3008No7)
   2.8058e-05 prot_P51571 [extracellular] + pmet_HMR_3008 [cytosol] → ADP [cytosol] + H+ [cytosol] + Pi [cytosol] + propanoyl-CoA [peroxisome]
   Genes: SSR4

1874. (No8) (HMR_3008No8)
   1.7361 prot_Q9UPE1 [extracellular] + pmet_HMR_3008 [cytosol] → ADP [cytosol] + H+ [cytosol] + Pi [cytosol] + propanoyl-CoA [peroxisome]
   Genes: SRPK3

1875. (No9) (HMR_3008No9)
   2.8058e-05 prot_P51572 [extracellular] + pmet_HMR_3008 [cytosol] → ADP [cytosol] + H+ [cytosol] + Pi [cytosol] + propanoyl-CoA [peroxisome]
   Genes: BCAP31

1876. (No10) (HMR_3008No10)
   2.8058e-05 prot_Q9ULL4 [extracellular] + pmet_HMR_3008 [cytosol] → ADP [cytosol] + H+ [cytosol] + Pi [cytosol] + propanoyl-CoA [peroxisome]
   Genes: PLXNB3

1877. (No11) (HMR_3008No11)
   2.8058e-05 prot_P32004 [extracellular] + pmet_HMR_3008 [cytosol] → ADP [cytosol] + H+ [cytosol] + Pi [cytosol] + propanoyl-CoA [peroxisome]
   Genes: L1CAM

1878. (arm) (arm_HMR_3017)
   (13Z)-eicosenoyl-CoA + ATP + H2O → pmet_HMR_3017  (cytosol)
   Genes: IDH3G or PDZD4 or ABCD1 or SLC6A8 or PNCK or DUSP9 or SSR4 or SRPK3 or BCAP31 or PLXNB3 or L1CAM

1879. (No1) (HMR_3017No1)
   2.8058e-05 prot_P51553 [extracellular] + pmet_HMR_3017 [cytosol] → (13Z)-eicosenoyl-CoA [peroxisome] + ADP [cytosol] + H+ [cytosol] + Pi [cytosol]
   Genes: IDH3G

1880. (No2) (HMR_3017No2)
   2.8058e-05 prot_Q76G19 [extracellular] + pmet_HMR_3017 [cytosol] → (13Z)-eicosenoyl-CoA [peroxisome] + ADP [cytosol] + H+ [cytosol] + Pi [cytosol]
   Genes: PDZD4

1881. (No3) (HMR_3017No3)
   2.8058e-05 prot_P33897 [extracellular] + pmet_HMR_3017 [cytosol] → (13Z)-eicosenoyl-CoA [peroxisome] + ADP [cytosol] + H+ [cytosol] + Pi [cytosol]
   Genes: ABCD1

1882. (No4) (HMR_3017No4)
   2.8058e-05 prot_P48029 [extracellular] + pmet_HMR_3017 [cytosol] → (13Z)-eicosenoyl-CoA [peroxisome] + ADP [cytosol] + H+ [cytosol] + Pi [cytosol]
   Genes: SLC6A8

1883. (No5) (HMR_3017No5)
   2.8058e-05 prot_Q6P2M8 [extracellular] + pmet_HMR_3017 [cytosol] → (13Z)-eicosenoyl-CoA [peroxisome] + ADP [cytosol] + H+ [cytosol] + Pi [cytosol]
   Genes: PNCK

1884. (No6) (HMR_3017No6)
   1.0767e-06 prot_Q99956 [extracellular] + pmet_HMR_3017 [cytosol] → (13Z)-eicosenoyl-CoA [peroxisome] + ADP [cytosol] + H+ [cytosol] + Pi [cytosol]
   Genes: DUSP9

1885. (No7) (HMR_3017No7)
   2.8058e-05 prot_P51571 [extracellular] + pmet_HMR_3017 [cytosol] → (13Z)-eicosenoyl-CoA [peroxisome] + ADP [cytosol] + H+ [cytosol] + Pi [cytosol]
   Genes: SSR4

1886. (No8) (HMR_3017No8)
   1.7361 prot_Q9UPE1 [extracellular] + pmet_HMR_3017 [cytosol] → (13Z)-eicosenoyl-CoA [peroxisome] + ADP [cytosol] + H+ [cytosol] + Pi [cytosol]
   Genes: SRPK3

1887. (No9) (HMR_3017No9)
   2.8058e-05 prot_P51572 [extracellular] + pmet_HMR_3017 [cytosol] → (13Z)-eicosenoyl-CoA [peroxisome] + ADP [cytosol] + H+ [cytosol] + Pi [cytosol]
   Genes: BCAP31

1888. (No10) (HMR_3017No10)
   2.8058e-05 prot_Q9ULL4 [extracellular] + pmet_HMR_3017 [cytosol] → (13Z)-eicosenoyl-CoA [peroxisome] + ADP [cytosol] + H+ [cytosol] + Pi [cytosol]
   Genes: PLXNB3

1889. (No11) (HMR_3017No11)
   2.8058e-05 prot_P32004 [extracellular] + pmet_HMR_3017 [cytosol] → (13Z)-eicosenoyl-CoA [peroxisome] + ADP [cytosol] + H+ [cytosol] + Pi [cytosol]
   Genes: L1CAM

1890. (arm) (arm_HMR_4908)
   ADP [cytosol] + ATP [peroxisome] → pmet_HMR_4908 [cytosol]
   Genes: NME1-NME2 or NME3 or NME4 or NME5 or NME7 or AK9 or NME6 or NME1 or NME2

1891. (No1) (HMR_4908No1)
   1.0522e-06 prot_Q13232 [extracellular] + pmet_HMR_4908 [cytosol] → ADP [peroxisome] + ATP [cytosol]
   Genes: NME3

1892. (No2) (HMR_4908No2)
   1.0522e-06 prot_O00746 [extracellular] + pmet_HMR_4908 [cytosol] → ADP [peroxisome] + ATP [cytosol]
   Genes: NME4

1893. (No3) (HMR_4908No3)
   1.0522e-06 prot_P56597 [extracellular] + pmet_HMR_4908 [cytosol] → ADP [peroxisome] + ATP [cytosol]
   Genes: NME5

1894. (No4) (HMR_4908No4)
   1.0522e-06 prot_Q9Y5B8 [extracellular] + pmet_HMR_4908 [cytosol] → ADP [peroxisome] + ATP [cytosol]
   Genes: NME7

1895. (No5) (HMR_4908No5)
   1.0522e-06 prot_Q5TCS8 [extracellular] + pmet_HMR_4908 [cytosol] → ADP [peroxisome] + ATP [cytosol]
   Genes: AK9

1896. (No6) (HMR_4908No6)
   1.0522e-06 prot_O75414 [extracellular] + pmet_HMR_4908 [cytosol] → ADP [peroxisome] + ATP [cytosol]
   Genes: NME6

1897. (No7) (HMR_4908No7)
   1.0522e-06 prot_P15531 [extracellular] + pmet_HMR_4908 [cytosol] → ADP [peroxisome] + ATP [cytosol]
   Genes: NME1

1898. (No8) (HMR_4908No8)
   1.0522e-06 prot_P22392 [extracellular] + pmet_HMR_4908 [cytosol] → ADP [peroxisome] + ATP [cytosol]
   Genes: NME2

1899. (arm) (arm_HMR_4907)
   ADP [lysosome] + ATP [cytosol] → pmet_HMR_4907 [lysosome]
   Genes: NME1-NME2 or NME3 or NME4 or NME5 or NME7 or AK9 or NME6 or NME1 or NME2

1900. (No1) (HMR_4907No1)
   1.0522e-06 prot_Q13232 [extracellular] + pmet_HMR_4907 [lysosome] → ADP [cytosol] + ATP [lysosome]
   Genes: NME3

1901. (No2) (HMR_4907No2)
   1.0522e-06 prot_O00746 [extracellular] + pmet_HMR_4907 [lysosome] → ADP [cytosol] + ATP [lysosome]
   Genes: NME4

1902. (No3) (HMR_4907No3)
   1.0522e-06 prot_P56597 [extracellular] + pmet_HMR_4907 [lysosome] → ADP [cytosol] + ATP [lysosome]
   Genes: NME5

1903. (No4) (HMR_4907No4)
   1.0522e-06 prot_Q9Y5B8 [extracellular] + pmet_HMR_4907 [lysosome] → ADP [cytosol] + ATP [lysosome]
   Genes: NME7

1904. (No5) (HMR_4907No5)
   1.0522e-06 prot_Q5TCS8 [extracellular] + pmet_HMR_4907 [lysosome] → ADP [cytosol] + ATP [lysosome]
   Genes: AK9

1905. (No6) (HMR_4907No6)
   1.0522e-06 prot_O75414 [extracellular] + pmet_HMR_4907 [lysosome] → ADP [cytosol] + ATP [lysosome]
   Genes: NME6

1906. (No7) (HMR_4907No7)
   1.0522e-06 prot_P15531 [extracellular] + pmet_HMR_4907 [lysosome] → ADP [cytosol] + ATP [lysosome]
   Genes: NME1

1907. (No8) (HMR_4907No8)
   1.0522e-06 prot_P22392 [extracellular] + pmet_HMR_4907 [lysosome] → ADP [cytosol] + ATP [lysosome]
   Genes: NME2

1908. (No1) (HMR_9793No1)
   stearidonic acid [lysosome] + 0.00017815 prot_Q9Y2P5 [extracellular] → stearidonic acid [cytosol]
   Genes: SLC27A5

1909. HMR_0355
   ATP [cytosol] + H2O [cytosol] + stearidonic acid [cytosol] → ADP [cytosol] + H+ [cytosol] + Pi [cytosol] + stearidonic acid [extracellular]
   Genes: ABCA1

1910. (arm) (arm_HMR_0352)
   stearidonic acid → pmet_HMR_0352  (extracellular)
   Genes: FABP3 or SLC27A1 or SLC27A3 or FABP7 or FABP5 or SLC27A4

1911. (No1) (HMR_0352No1)
   4.6296e-05 prot_P05413 [extracellular] + pmet_HMR_0352 [extracellular] → stearidonic acid [cytosol]
   Genes: FABP3

1912. (No2) (HMR_0352No2)
   4.6296e-05 prot_Q6PCB7 [extracellular] + pmet_HMR_0352 [extracellular] → stearidonic acid [cytosol]
   Genes: SLC27A1

1913. (No3) (HMR_0352No3)
   4.6296e-05 prot_Q5K4L6 [extracellular] + pmet_HMR_0352 [extracellular] → stearidonic acid [cytosol]
   Genes: SLC27A3

1914. (No4) (HMR_0352No4)
   4.6296e-05 prot_O15540 [extracellular] + pmet_HMR_0352 [extracellular] → stearidonic acid [cytosol]
   Genes: FABP7

1915. (No5) (HMR_0352No5)
   4.6296e-05 prot_Q01469 [extracellular] + pmet_HMR_0352 [extracellular] → stearidonic acid [cytosol]
   Genes: FABP5

1916. (No6) (HMR_0352No6)
   4.6296e-05 prot_Q6P1M0 [extracellular] + pmet_HMR_0352 [extracellular] → stearidonic acid [cytosol]
   Genes: SLC27A4

1917. (arm) (arm_HMR_4906)
   ADP [endoplasmic reticulum] + ATP [cytosol] → pmet_HMR_4906 [endoplasmic reticulum]
   Genes: NME1-NME2 or NME3 or NME4 or NME5 or NME7 or AK9 or NME6 or NME1 or NME2

1918. (No1) (HMR_4906No1)
   1.0522e-06 prot_Q13232 [extracellular] + pmet_HMR_4906 [endoplasmic reticulum] → ADP [cytosol] + ATP [endoplasmic reticulum]
   Genes: NME3

1919. (No2) (HMR_4906No2)
   1.0522e-06 prot_O00746 [extracellular] + pmet_HMR_4906 [endoplasmic reticulum] → ADP [cytosol] + ATP [endoplasmic reticulum]
   Genes: NME4

1920. (No3) (HMR_4906No3)
   1.0522e-06 prot_P56597 [extracellular] + pmet_HMR_4906 [endoplasmic reticulum] → ADP [cytosol] + ATP [endoplasmic reticulum]
   Genes: NME5

1921. (No4) (HMR_4906No4)
   1.0522e-06 prot_Q9Y5B8 [extracellular] + pmet_HMR_4906 [endoplasmic reticulum] → ADP [cytosol] + ATP [endoplasmic reticulum]
   Genes: NME7

1922. (No5) (HMR_4906No5)
   1.0522e-06 prot_Q5TCS8 [extracellular] + pmet_HMR_4906 [endoplasmic reticulum] → ADP [cytosol] + ATP [endoplasmic reticulum]
   Genes: AK9

1923. (No6) (HMR_4906No6)
   1.0522e-06 prot_O75414 [extracellular] + pmet_HMR_4906 [endoplasmic reticulum] → ADP [cytosol] + ATP [endoplasmic reticulum]
   Genes: NME6

1924. (No7) (HMR_4906No7)
   1.0522e-06 prot_P15531 [extracellular] + pmet_HMR_4906 [endoplasmic reticulum] → ADP [cytosol] + ATP [endoplasmic reticulum]
   Genes: NME1

1925. (No8) (HMR_4906No8)
   1.0522e-06 prot_P22392 [extracellular] + pmet_HMR_4906 [endoplasmic reticulum] → ADP [cytosol] + ATP [endoplasmic reticulum]
   Genes: NME2

1926. V-Type ATPase, H+ Transporting, Lysosomal (arm) (arm_ATPasel)
   ATP + H2O → pmet_ATPasel  (cytosol)
   Genes: ((ATP6V0A4 and ATP6V0E1 and ATP6V0B and ATP6V0D2 and ATP6V0C) or (ATP6V0E1 and ATP6V0B and ATP6V0D2 and ATP6V0A2 and ATP6V0C) or (ATP6V0A4 and ATP6V0E1 and ATP6V0B and ATP6V0D1 and ATP6V0C) or (ATP6V0A1 and ATP6V0E1 and ATP6V0B and ATP6V0D2 and ATP6V0C) or (ATP6V0A1 and ATP6V0E1 and ATP6V0B and ATP6V0D1 and ATP6V0C) or (TCIRG1 and ATP6V0E1 and ATP6V0B and ATP6V0D1 and ATP6V0C) or (ATP6V0E1 and ATP6V0B and ATP6V0D1 and ATP6V0A2 and ATP6V0C) or (TCIRG1 and ATP6V0E1 and ATP6V0B and ATP6V0D2 and ATP6V0C)) and ((ATP6V1H and ATP6V1D and ATP6V1A and ATP6V1B1 and ATP6V1F and ATP6V1G1 and ATP6V1C1 and ATP6V1E2) or (ATP6V1H and ATP6V1D and ATP6V1A and ATP6V1F and ATP6V1G1 and ATP6V1C2 and ATP6V1B2 and ATP6V1E2) or (ATP6V1H and ATP6V1D and ATP6V1A and ATP6V1F and ATP6V1E1 and ATP6V1G1 and ATP6V1B2 and ATP6V1C1) or (ATP6V1H and ATP6V1D and ATP6V1A and ATP6V1B1 and ATP6V1F and ATP6V1E1 and ATP6V1G1 and ATP6V1C1) or (ATP6V1H and ATP6V1D and ATP6V1A and ATP6V1F and ATP6V1B2 and ATP6V1C1 and ATP6V1G2 and ATP6V1E2) or (ATP6V1H and ATP6V1D and ATP6V1A and ATP6V1F and ATP6V1C2 and ATP6V1B2 and ATP6V1G2 and ATP6V1E2) or (ATP6V1H and ATP6V1D and ATP6V1A and ATP6V1F and ATP6V1E1 and ATP6V1B2 and ATP6V1C1 and ATP6V1G2) or (ATP6V1H and ATP6V1D and ATP6V1A and ATP6V1B1 and ATP6V1F and ATP6V1E1 and ATP6V1C2 and ATP6V1G2) or (ATP6V1H and ATP6V1D and ATP6V1A and ATP6V1B1 and ATP6V1F and ATP6V1C2 and ATP6V1G2 and ATP6V1E2) or (ATP6V1H and ATP6V1D and ATP6V1A and ATP6V1B1 and ATP6V1F and ATP6V1E1 and ATP6V1C1 and ATP6V1G2) or (ATP6V1H and ATP6V1D and ATP6V1A and ATP6V1B1 and ATP6V1F and ATP6V1C1 and ATP6V1G2 and ATP6V1E2) or (ATP6V1H and ATP6V1D and ATP6V1A and ATP6V1F and ATP6V1E1 and ATP6V1C2 and ATP6V1B2 and ATP6V1G2) or (ATP6V1H and ATP6V1D and ATP6V1A and ATP6V1B1 and ATP6V1F and ATP6V1G1 and ATP6V1C2 and ATP6V1E2) or (ATP6V1H and ATP6V1D and ATP6V1A and ATP6V1B1 and ATP6V1F and ATP6V1E1 and ATP6V1G1 and ATP6V1C2) or (ATP6V1H and ATP6V1D and ATP6V1A and ATP6V1F and ATP6V1E1 and ATP6V1G1 and ATP6V1C2 and ATP6V1B2) or (ATP6V1H and ATP6V1D and ATP6V1A and ATP6V1F and ATP6V1G1 and ATP6V1B2 and ATP6V1C1 and ATP6V1E2))

1927. V-Type ATPase, H+ Transporting, Lysosomal (No1) (ATPaselNo1)
   pmet_ATPasel [cytosol] + 7.1225e-07 prot_O15342 [extracellular] + 7.1225e-07 prot_P27449 [extracellular] + 7.1225e-07 prot_Q8N8Y2 [extracellular] + 7.1225e-07 prot_Q99437 [extracellular] + 7.1225e-07 prot_Q9HBG4 [extracellular] → ADP [cytosol] + H+ [lysosome] + Pi [cytosol]
   Genes: ATP6V0A4 and ATP6V0E1 and ATP6V0B and ATP6V0D2 and ATP6V0C

1928. V-Type ATPase, H+ Transporting, Lysosomal (No2) (ATPaselNo2)
   pmet_ATPasel [cytosol] + 7.1225e-07 prot_O15342 [extracellular] + 7.1225e-07 prot_P27449 [extracellular] + 7.1225e-07 prot_Q8N8Y2 [extracellular] + 7.1225e-07 prot_Q99437 [extracellular] + 7.1225e-07 prot_Q9Y487 [extracellular] → ADP [cytosol] + H+ [lysosome] + Pi [cytosol]
   Genes: ATP6V0E1 and ATP6V0B and ATP6V0D2 and ATP6V0A2 and ATP6V0C

1929. V-Type ATPase, H+ Transporting, Lysosomal (No3) (ATPaselNo3)
   pmet_ATPasel [cytosol] + 7.1225e-07 prot_O15342 [extracellular] + 7.1225e-07 prot_P27449 [extracellular] + 7.1225e-07 prot_Q99437 [extracellular] + 7.1225e-07 prot_Q9HBG4 [extracellular] + 7.1225e-07 prot_P61421 [extracellular] → ADP [cytosol] + H+ [lysosome] + Pi [cytosol]
   Genes: ATP6V0A4 and ATP6V0E1 and ATP6V0B and ATP6V0D1 and ATP6V0C

1930. V-Type ATPase, H+ Transporting, Lysosomal (No4) (ATPaselNo4)
   pmet_ATPasel [cytosol] + 7.1225e-07 prot_O15342 [extracellular] + 7.1225e-07 prot_P27449 [extracellular] + 7.1225e-07 prot_Q8N8Y2 [extracellular] + 7.1225e-07 prot_Q99437 [extracellular] + 7.1225e-07 prot_Q93050 [extracellular] → ADP [cytosol] + H+ [lysosome] + Pi [cytosol]
   Genes: ATP6V0A1 and ATP6V0E1 and ATP6V0B and ATP6V0D2 and ATP6V0C

1931. V-Type ATPase, H+ Transporting, Lysosomal (No5) (ATPaselNo5)
   pmet_ATPasel [cytosol] + 7.1225e-07 prot_O15342 [extracellular] + 7.1225e-07 prot_P27449 [extracellular] + 7.1225e-07 prot_Q99437 [extracellular] + 7.1225e-07 prot_P61421 [extracellular] + 7.1225e-07 prot_Q93050 [extracellular] → ADP [cytosol] + H+ [lysosome] + Pi [cytosol]
   Genes: ATP6V0A1 and ATP6V0E1 and ATP6V0B and ATP6V0D1 and ATP6V0C

1932. V-Type ATPase, H+ Transporting, Lysosomal (No6) (ATPaselNo6)
   pmet_ATPasel [cytosol] + 7.1225e-07 prot_O15342 [extracellular] + 7.1225e-07 prot_P27449 [extracellular] + 7.1225e-07 prot_Q99437 [extracellular] + 7.1225e-07 prot_P61421 [extracellular] + 7.1225e-07 prot_Q13488 [extracellular] → ADP [cytosol] + H+ [lysosome] + Pi [cytosol]
   Genes: TCIRG1 and ATP6V0E1 and ATP6V0B and ATP6V0D1 and ATP6V0C

1933. V-Type ATPase, H+ Transporting, Lysosomal (No7) (ATPaselNo7)
   pmet_ATPasel [cytosol] + 7.1225e-07 prot_O15342 [extracellular] + 7.1225e-07 prot_P27449 [extracellular] + 7.1225e-07 prot_Q99437 [extracellular] + 7.1225e-07 prot_Q9Y487 [extracellular] + 7.1225e-07 prot_P61421 [extracellular] → ADP [cytosol] + H+ [lysosome] + Pi [cytosol]
   Genes: ATP6V0E1 and ATP6V0B and ATP6V0D1 and ATP6V0A2 and ATP6V0C

1934. V-Type ATPase, H+ Transporting, Lysosomal (No8) (ATPaselNo8)
   pmet_ATPasel [cytosol] + 7.1225e-07 prot_O15342 [extracellular] + 7.1225e-07 prot_P27449 [extracellular] + 7.1225e-07 prot_Q8N8Y2 [extracellular] + 7.1225e-07 prot_Q99437 [extracellular] + 7.1225e-07 prot_Q13488 [extracellular] + 7.1225e-07 prot_O75348 [extracellular] + 7.1225e-07 prot_P15313 [extracellular] + 7.1225e-07 prot_P21283 [extracellular] + 7.1225e-07 prot_P38606 [extracellular] + 7.1225e-07 prot_Q16864 [extracellular] + 7.1225e-07 prot_Q96A05 [extracellular] + 7.1225e-07 prot_Q9UI12 [extracellular] + 7.1225e-07 prot_Q9Y5K8 [extracellular] → ADP [cytosol] + H+ [lysosome] + Pi [cytosol]
   Genes: TCIRG1 and ATP6V0E1 and ATP6V0B and ATP6V0D2 and ATP6V0C and ATP6V1H and ATP6V1D and ATP6V1A and ATP6V1B1 and ATP6V1F and ATP6V1G1 and ATP6V1C1 and ATP6V1E2

1935. V-Type ATPase, H+ Transporting, Lysosomal (No9) (ATPaselNo9)
   pmet_ATPasel [cytosol] + 7.1225e-07 prot_O75348 [extracellular] + 7.1225e-07 prot_P38606 [extracellular] + 7.1225e-07 prot_Q16864 [extracellular] + 7.1225e-07 prot_Q96A05 [extracellular] + 7.1225e-07 prot_Q9UI12 [extracellular] + 7.1225e-07 prot_Q9Y5K8 [extracellular] + 7.1225e-07 prot_P21281 [extracellular] + 7.1225e-07 prot_Q8NEY4 [extracellular] → ADP [cytosol] + H+ [lysosome] + Pi [cytosol]
   Genes: ATP6V1H and ATP6V1D and ATP6V1A and ATP6V1F and ATP6V1G1 and ATP6V1C2 and ATP6V1B2 and ATP6V1E2

1936. V-Type ATPase, H+ Transporting, Lysosomal (No10) (ATPaselNo10)
   pmet_ATPasel [cytosol] + 7.1225e-07 prot_O75348 [extracellular] + 7.1225e-07 prot_P21283 [extracellular] + 7.1225e-07 prot_P38606 [extracellular] + 7.1225e-07 prot_Q16864 [extracellular] + 7.1225e-07 prot_Q9UI12 [extracellular] + 7.1225e-07 prot_Q9Y5K8 [extracellular] + 7.1225e-07 prot_P21281 [extracellular] + 7.1225e-07 prot_P36543 [extracellular] → ADP [cytosol] + H+ [lysosome] + Pi [cytosol]
   Genes: ATP6V1H and ATP6V1D and ATP6V1A and ATP6V1F and ATP6V1E1 and ATP6V1G1 and ATP6V1B2 and ATP6V1C1

1937. V-Type ATPase, H+ Transporting, Lysosomal (No11) (ATPaselNo11)
   pmet_ATPasel [cytosol] + 7.1225e-07 prot_O75348 [extracellular] + 7.1225e-07 prot_P15313 [extracellular] + 7.1225e-07 prot_P21283 [extracellular] + 7.1225e-07 prot_P38606 [extracellular] + 7.1225e-07 prot_Q16864 [extracellular] + 7.1225e-07 prot_Q9UI12 [extracellular] + 7.1225e-07 prot_Q9Y5K8 [extracellular] + 7.1225e-07 prot_P36543 [extracellular] → ADP [cytosol] + H+ [lysosome] + Pi [cytosol]
   Genes: ATP6V1H and ATP6V1D and ATP6V1A and ATP6V1B1 and ATP6V1F and ATP6V1E1 and ATP6V1G1 and ATP6V1C1

1938. V-Type ATPase, H+ Transporting, Lysosomal (No12) (ATPaselNo12)
   pmet_ATPasel [cytosol] + 7.1225e-07 prot_P21283 [extracellular] + 7.1225e-07 prot_P38606 [extracellular] + 7.1225e-07 prot_Q16864 [extracellular] + 7.1225e-07 prot_Q96A05 [extracellular] + 7.1225e-07 prot_Q9UI12 [extracellular] + 7.1225e-07 prot_Q9Y5K8 [extracellular] + 7.1225e-07 prot_P21281 [extracellular] + 7.1225e-07 prot_O95670 [extracellular] → ADP [cytosol] + H+ [lysosome] + Pi [cytosol]
   Genes: ATP6V1H and ATP6V1D and ATP6V1A and ATP6V1F and ATP6V1B2 and ATP6V1C1 and ATP6V1G2 and ATP6V1E2

1939. V-Type ATPase, H+ Transporting, Lysosomal (No13) (ATPaselNo13)
   pmet_ATPasel [cytosol] + 7.1225e-07 prot_P38606 [extracellular] + 7.1225e-07 prot_Q16864 [extracellular] + 7.1225e-07 prot_Q96A05 [extracellular] + 7.1225e-07 prot_Q9UI12 [extracellular] + 7.1225e-07 prot_Q9Y5K8 [extracellular] + 7.1225e-07 prot_P21281 [extracellular] + 7.1225e-07 prot_Q8NEY4 [extracellular] + 7.1225e-07 prot_O95670 [extracellular] → ADP [cytosol] + H+ [lysosome] + Pi [cytosol]
   Genes: ATP6V1H and ATP6V1D and ATP6V1A and ATP6V1F and ATP6V1C2 and ATP6V1B2 and ATP6V1G2 and ATP6V1E2

1940. V-Type ATPase, H+ Transporting, Lysosomal (No14) (ATPaselNo14)
   pmet_ATPasel [cytosol] + 7.1225e-07 prot_P21283 [extracellular] + 7.1225e-07 prot_P38606 [extracellular] + 7.1225e-07 prot_Q16864 [extracellular] + 7.1225e-07 prot_Q9UI12 [extracellular] + 7.1225e-07 prot_Q9Y5K8 [extracellular] + 7.1225e-07 prot_P21281 [extracellular] + 7.1225e-07 prot_P36543 [extracellular] + 7.1225e-07 prot_O95670 [extracellular] → ADP [cytosol] + H+ [lysosome] + Pi [cytosol]
   Genes: ATP6V1H and ATP6V1D and ATP6V1A and ATP6V1F and ATP6V1E1 and ATP6V1B2 and ATP6V1C1 and ATP6V1G2

1941. V-Type ATPase, H+ Transporting, Lysosomal (No15) (ATPaselNo15)
   pmet_ATPasel [cytosol] + 7.1225e-07 prot_P15313 [extracellular] + 7.1225e-07 prot_P38606 [extracellular] + 7.1225e-07 prot_Q16864 [extracellular] + 7.1225e-07 prot_Q9UI12 [extracellular] + 7.1225e-07 prot_Q9Y5K8 [extracellular] + 7.1225e-07 prot_Q8NEY4 [extracellular] + 7.1225e-07 prot_P36543 [extracellular] + 7.1225e-07 prot_O95670 [extracellular] → ADP [cytosol] + H+ [lysosome] + Pi [cytosol]
   Genes: ATP6V1H and ATP6V1D and ATP6V1A and ATP6V1B1 and ATP6V1F and ATP6V1E1 and ATP6V1C2 and ATP6V1G2

1942. V-Type ATPase, H+ Transporting, Lysosomal (No16) (ATPaselNo16)
   pmet_ATPasel [cytosol] + 7.1225e-07 prot_P15313 [extracellular] + 7.1225e-07 prot_P38606 [extracellular] + 7.1225e-07 prot_Q16864 [extracellular] + 7.1225e-07 prot_Q96A05 [extracellular] + 7.1225e-07 prot_Q9UI12 [extracellular] + 7.1225e-07 prot_Q9Y5K8 [extracellular] + 7.1225e-07 prot_Q8NEY4 [extracellular] + 7.1225e-07 prot_O95670 [extracellular] → ADP [cytosol] + H+ [lysosome] + Pi [cytosol]
   Genes: ATP6V1H and ATP6V1D and ATP6V1A and ATP6V1B1 and ATP6V1F and ATP6V1C2 and ATP6V1G2 and ATP6V1E2

1943. V-Type ATPase, H+ Transporting, Lysosomal (No17) (ATPaselNo17)
   pmet_ATPasel [cytosol] + 7.1225e-07 prot_P15313 [extracellular] + 7.1225e-07 prot_P21283 [extracellular] + 7.1225e-07 prot_P38606 [extracellular] + 7.1225e-07 prot_Q16864 [extracellular] + 7.1225e-07 prot_Q9UI12 [extracellular] + 7.1225e-07 prot_Q9Y5K8 [extracellular] + 7.1225e-07 prot_P36543 [extracellular] + 7.1225e-07 prot_O95670 [extracellular] → ADP [cytosol] + H+ [lysosome] + Pi [cytosol]
   Genes: ATP6V1H and ATP6V1D and ATP6V1A and ATP6V1B1 and ATP6V1F and ATP6V1E1 and ATP6V1C1 and ATP6V1G2

1944. V-Type ATPase, H+ Transporting, Lysosomal (No18) (ATPaselNo18)
   pmet_ATPasel [cytosol] + 7.1225e-07 prot_P15313 [extracellular] + 7.1225e-07 prot_P21283 [extracellular] + 7.1225e-07 prot_P38606 [extracellular] + 7.1225e-07 prot_Q16864 [extracellular] + 7.1225e-07 prot_Q96A05 [extracellular] + 7.1225e-07 prot_Q9UI12 [extracellular] + 7.1225e-07 prot_Q9Y5K8 [extracellular] + 7.1225e-07 prot_O95670 [extracellular] → ADP [cytosol] + H+ [lysosome] + Pi [cytosol]
   Genes: ATP6V1H and ATP6V1D and ATP6V1A and ATP6V1B1 and ATP6V1F and ATP6V1C1 and ATP6V1G2 and ATP6V1E2

1945. V-Type ATPase, H+ Transporting, Lysosomal (No19) (ATPaselNo19)
   pmet_ATPasel [cytosol] + 7.1225e-07 prot_P38606 [extracellular] + 7.1225e-07 prot_Q16864 [extracellular] + 7.1225e-07 prot_Q9UI12 [extracellular] + 7.1225e-07 prot_Q9Y5K8 [extracellular] + 7.1225e-07 prot_P21281 [extracellular] + 7.1225e-07 prot_Q8NEY4 [extracellular] + 7.1225e-07 prot_P36543 [extracellular] + 7.1225e-07 prot_O95670 [extracellular] → ADP [cytosol] + H+ [lysosome] + Pi [cytosol]
   Genes: ATP6V1H and ATP6V1D and ATP6V1A and ATP6V1F and ATP6V1E1 and ATP6V1C2 and ATP6V1B2 and ATP6V1G2

1946. V-Type ATPase, H+ Transporting, Lysosomal (No20) (ATPaselNo20)
   pmet_ATPasel [cytosol] + 7.1225e-07 prot_O75348 [extracellular] + 7.1225e-07 prot_P15313 [extracellular] + 7.1225e-07 prot_P38606 [extracellular] + 7.1225e-07 prot_Q16864 [extracellular] + 7.1225e-07 prot_Q96A05 [extracellular] + 7.1225e-07 prot_Q9UI12 [extracellular] + 7.1225e-07 prot_Q9Y5K8 [extracellular] + 7.1225e-07 prot_Q8NEY4 [extracellular] → ADP [cytosol] + H+ [lysosome] + Pi [cytosol]
   Genes: ATP6V1H and ATP6V1D and ATP6V1A and ATP6V1B1 and ATP6V1F and ATP6V1G1 and ATP6V1C2 and ATP6V1E2

1947. V-Type ATPase, H+ Transporting, Lysosomal (No21) (ATPaselNo21)
   pmet_ATPasel [cytosol] + 7.1225e-07 prot_O75348 [extracellular] + 7.1225e-07 prot_P15313 [extracellular] + 7.1225e-07 prot_P38606 [extracellular] + 7.1225e-07 prot_Q16864 [extracellular] + 7.1225e-07 prot_Q9UI12 [extracellular] + 7.1225e-07 prot_Q9Y5K8 [extracellular] + 7.1225e-07 prot_Q8NEY4 [extracellular] + 7.1225e-07 prot_P36543 [extracellular] → ADP [cytosol] + H+ [lysosome] + Pi [cytosol]
   Genes: ATP6V1H and ATP6V1D and ATP6V1A and ATP6V1B1 and ATP6V1F and ATP6V1E1 and ATP6V1G1 and ATP6V1C2

1948. V-Type ATPase, H+ Transporting, Lysosomal (No22) (ATPaselNo22)
   pmet_ATPasel [cytosol] + 7.1225e-07 prot_O75348 [extracellular] + 7.1225e-07 prot_P38606 [extracellular] + 7.1225e-07 prot_Q16864 [extracellular] + 7.1225e-07 prot_Q9UI12 [extracellular] + 7.1225e-07 prot_Q9Y5K8 [extracellular] + 7.1225e-07 prot_P21281 [extracellular] + 7.1225e-07 prot_Q8NEY4 [extracellular] + 7.1225e-07 prot_P36543 [extracellular] → ADP [cytosol] + H+ [lysosome] + Pi [cytosol]
   Genes: ATP6V1H and ATP6V1D and ATP6V1A and ATP6V1F and ATP6V1E1 and ATP6V1G1 and ATP6V1C2 and ATP6V1B2

1949. V-Type ATPase, H+ Transporting, Lysosomal (No23) (ATPaselNo23)
   pmet_ATPasel [cytosol] + 7.1225e-07 prot_O75348 [extracellular] + 7.1225e-07 prot_P21283 [extracellular] + 7.1225e-07 prot_P38606 [extracellular] + 7.1225e-07 prot_Q16864 [extracellular] + 7.1225e-07 prot_Q96A05 [extracellular] + 7.1225e-07 prot_Q9UI12 [extracellular] + 7.1225e-07 prot_Q9Y5K8 [extracellular] + 7.1225e-07 prot_P21281 [extracellular] → ADP [cytosol] + H+ [lysosome] + Pi [cytosol]
   Genes: ATP6V1H and ATP6V1D and ATP6V1A and ATP6V1F and ATP6V1G1 and ATP6V1B2 and ATP6V1C1 and ATP6V1E2

1950. Phosphatidylcholine Flippase (No1) (PCFLOPmNo1)
   ATP [cytosol] + H2O [cytosol] + PC-LD pool [mitochondria] + 2.1786e-06 prot_O60312 [extracellular] → ADP [cytosol] + H+ [cytosol] + PC-LD pool [cytosol] + Pi [cytosol]
   Genes: ATP10A

1951. HMR_0734
   PC-LD pool [cytosol] → PC-LD pool [Golgi apparatus]

1952. (reversible) (HMR_0734_REV)
   PC-LD pool [Golgi apparatus] → PC-LD pool [cytosol]

1953. HMR_0461
   PC-LD pool [cytosol] → PC-LD pool [endoplasmic reticulum]
   Genes: PCTP

1954. (reversible) (HMR_0461_REV)
   PC-LD pool [endoplasmic reticulum] → PC-LD pool [cytosol]
   Genes: PCTP

1955. (arm) (arm_HMR_0476)
   ATP + H2O + PC-LD pool → pmet_HMR_0476  (cytosol)
   Genes: ABCB4 or ABCA1

1956. (No1) (HMR_0476No1)
   9.4162e-05 prot_P21439 [extracellular] + pmet_HMR_0476 [cytosol] → ADP [cytosol] + H+ [cytosol] + PC-LD pool [extracellular] + Pi [cytosol]
   Genes: ABCB4

1957. (No2) (HMR_0476No2)
   9.4162e-05 prot_O95477 [extracellular] + pmet_HMR_0476 [cytosol] → ADP [cytosol] + H+ [cytosol] + PC-LD pool [extracellular] + Pi [cytosol]
   Genes: ABCA1

1958. Phosphatidylethanolamine Flippase (arm) (arm_PEFLIP)
   ATP [cytosol] + H2O [cytosol] + PE-LD pool [extracellular] → pmet_PEFLIP [cytosol]
   Genes: ABCB4 or ATP10A

1959. Phosphatidylethanolamine Flippase (No1) (PEFLIPNo1)
   9.4162e-05 prot_P21439 [extracellular] + pmet_PEFLIP [cytosol] → ADP [cytosol] + H+ [cytosol] + PE-LD pool [cytosol] + Pi [cytosol]
   Genes: ABCB4

1960. Phosphatidylethanolamine Flippase (No1) (PEFLIPmNo1)
   ATP [cytosol] + H2O [cytosol] + PE-LD pool [cytosol] + 2.1786e-06 prot_O60312 [extracellular] → ADP [cytosol] + H+ [cytosol] + PE-LD pool [mitochondria] + Pi [cytosol]
   Genes: ATP10A

1961. Phosphatidylethanolamine Flippase (No2) (PEFLIPNo2)
   2.1786e-06 prot_O60312 [extracellular] + pmet_PEFLIP [cytosol] → ADP [cytosol] + H+ [cytosol] + PE-LD pool [cytosol] + Pi [cytosol]
   Genes: ATP10A

1962. Solute Carrier Family 27 (Fatty Acid Transporter), Member 5 Tcdb:4.C.1.1.5 Tcdb:4.C.1.1.8 (No1) (r0983No1)
   stearidonic acid [lysosome] + 0.00017815 prot_Q9Y2P5 [extracellular] → stearidonic acid [endoplasmic reticulum]
   Genes: SLC27A5

1963. Acid Phosphatase (FMN), Extracellular (No1) (FMNALKPleNo1)
   H2O + FMN + 1.0767e-06 prot_P24666 → Pi + riboflavin  (extracellular)
   Genes: ACP1

1964. (reversible) (HMR_6505_REV)
   riboflavin [extracellular] → riboflavin [cytosol]

1965. Secretion of Riboflavin (RIBFLVte)
   ATP [cytosol] + H2O [cytosol] + riboflavin [cytosol] → ADP [cytosol] + H+ [cytosol] + Pi [cytosol] + riboflavin [extracellular]
   Genes: SLC52A2

1966. HMR_6505
   riboflavin [cytosol] → riboflavin [extracellular]

1967. 1-Alkyl 2-Acylglycerol 3-Phosphocholine Transport (arm) (arm_AK2LGCHOLABCt)
   1-alkyl-2-lysoglycerol-3-phosphocholine + ATP + H2O → pmet_AK2LGCHOLABCt  (cytosol)
   Genes: ABCB4 or ATP8B1 or ATP8B2 or ABCA1 or ATP10A

1968. 1-Alkyl 2-Acylglycerol 3-Phosphocholine Transport (No1) (AK2LGCHOLABCtNo1)
   9.4162e-05 prot_P21439 [extracellular] + pmet_AK2LGCHOLABCt [cytosol] → 1-alkyl-2-lysoglycerol-3-phosphocholine [extracellular] + ADP [cytosol] + H+ [cytosol] + Pi [cytosol]
   Genes: ABCB4

1969. 1-Alkyl 2-Acylglycerol 3-Phosphocholine Transport (No2) (AK2LGCHOLABCtNo2)
   pmet_AK2LGCHOLABCt [cytosol] + 2.1786e-06 prot_O43520 [extracellular] → 1-alkyl-2-lysoglycerol-3-phosphocholine [extracellular] + ADP [cytosol] + H+ [cytosol] + Pi [cytosol]
   Genes: ATP8B1

1970. 1-Alkyl 2-Acylglycerol 3-Phosphocholine Transport (No3) (AK2LGCHOLABCtNo3)
   pmet_AK2LGCHOLABCt [cytosol] + 2.1786e-06 prot_P98198 [extracellular] → 1-alkyl-2-lysoglycerol-3-phosphocholine [extracellular] + ADP [cytosol] + H+ [cytosol] + Pi [cytosol]
   Genes: ATP8B2

1971. 1-Alkyl 2-Acylglycerol 3-Phosphocholine Transport (No4) (AK2LGCHOLABCtNo4)
   9.4162e-05 prot_O95477 [extracellular] + pmet_AK2LGCHOLABCt [cytosol] → 1-alkyl-2-lysoglycerol-3-phosphocholine [extracellular] + ADP [cytosol] + H+ [cytosol] + Pi [cytosol]
   Genes: ABCA1

1972. 1-Alkyl 2-Acylglycerol 3-Phosphocholine Transport (No5) (AK2LGCHOLABCtNo5)
   2.1786e-06 prot_O60312 [extracellular] + pmet_AK2LGCHOLABCt [cytosol] → 1-alkyl-2-lysoglycerol-3-phosphocholine [extracellular] + ADP [cytosol] + H+ [cytosol] + Pi [cytosol]
   Genes: ATP10A

1973. Transport of 15-Hydroxy- (8Z, 11Z, 13E)-Eicosatrienoate, Active (arm) (arm_CE2537ABCt)
   ATP [cytosol] + H2O [cytosol] + 15(S)-HETrE [extracellular] → pmet_CE2537ABCt [cytosol]
   Genes: SLC27A5 or SLC27A1 or SLC27A3 or SLC27A4

1974. Transport of 15-Hydroxy- (8Z, 11Z, 13E)-Eicosatrienoate, Active (No1) (CE2537ABCtNo1)
   0.00017815 prot_Q9Y2P5 [extracellular] + pmet_CE2537ABCt [cytosol] → 15(S)-HETrE [cytosol] + ADP [cytosol] + H+ [cytosol] + Pi [cytosol]
   Genes: SLC27A5

1975. Transport of 15-Hydroxy- (8Z, 11Z, 13E)-Eicosatrienoate, Active (No2) (CE2537ABCtNo2)
   4.6296e-05 prot_Q6PCB7 [extracellular] + pmet_CE2537ABCt [cytosol] → 15(S)-HETrE [cytosol] + ADP [cytosol] + H+ [cytosol] + Pi [cytosol]
   Genes: SLC27A1

1976. Transport of 15-Hydroxy- (8Z, 11Z, 13E)-Eicosatrienoate, Active (No3) (CE2537ABCtNo3)
   4.6296e-05 prot_Q5K4L6 [extracellular] + pmet_CE2537ABCt [cytosol] → 15(S)-HETrE [cytosol] + ADP [cytosol] + H+ [cytosol] + Pi [cytosol]
   Genes: SLC27A3

1977. Transport of 15-Hydroxy- (8Z, 11Z, 13E)-Eicosatrienoate, Active (No4) (CE2537ABCtNo4)
   4.6296e-05 prot_Q6P1M0 [extracellular] + pmet_CE2537ABCt [cytosol] → 15(S)-HETrE [cytosol] + ADP [cytosol] + H+ [cytosol] + Pi [cytosol]
   Genes: SLC27A4

1978. Transport of 1-Alkyl 2-Acteylglycerol 3-Phosphocholine  (arm) (arm_PAFABCt)
   2-acetyl-1-alkyl-sn-glycero-3-phosphocholine + ATP + H2O → pmet_PAFABCt  (cytosol)
   Genes: ABCB4 or ATP8B1 or ATP8B2 or ABCA1 or ATP10A

1979. Transport of 1-Alkyl 2-Acteylglycerol 3-Phosphocholine  (No1) (PAFABCtNo1)
   9.4162e-05 prot_P21439 [extracellular] + pmet_PAFABCt [cytosol] → 2-acetyl-1-alkyl-sn-glycero-3-phosphocholine [extracellular] + ADP [cytosol] + H+ [cytosol] + Pi [cytosol]
   Genes: ABCB4

1980. Transport of 1-Alkyl 2-Acteylglycerol 3-Phosphocholine  (No2) (PAFABCtNo2)
   2.1786e-06 prot_O43520 [extracellular] + pmet_PAFABCt [cytosol] → 2-acetyl-1-alkyl-sn-glycero-3-phosphocholine [extracellular] + ADP [cytosol] + H+ [cytosol] + Pi [cytosol]
   Genes: ATP8B1

1981. Transport of 1-Alkyl 2-Acteylglycerol 3-Phosphocholine  (No3) (PAFABCtNo3)
   2.1786e-06 prot_P98198 [extracellular] + pmet_PAFABCt [cytosol] → 2-acetyl-1-alkyl-sn-glycero-3-phosphocholine [extracellular] + ADP [cytosol] + H+ [cytosol] + Pi [cytosol]
   Genes: ATP8B2

1982. Transport of 1-Alkyl 2-Acteylglycerol 3-Phosphocholine  (No4) (PAFABCtNo4)
   9.4162e-05 prot_O95477 [extracellular] + pmet_PAFABCt [cytosol] → 2-acetyl-1-alkyl-sn-glycero-3-phosphocholine [extracellular] + ADP [cytosol] + H+ [cytosol] + Pi [cytosol]
   Genes: ABCA1

1983. Transport of 1-Alkyl 2-Acteylglycerol 3-Phosphocholine  (No5) (PAFABCtNo5)
   2.1786e-06 prot_O60312 [extracellular] + pmet_PAFABCt [cytosol] → 2-acetyl-1-alkyl-sn-glycero-3-phosphocholine [extracellular] + ADP [cytosol] + H+ [cytosol] + Pi [cytosol]
   Genes: ATP10A

1984. (reversible) (arm) (arm_HMR_6512_REV)
   FAD → pmet_HMR_6512_REV  (extracellular)
   Genes: MTREX or PHPT1 or MTMR1 or PLPP1 or TRNT1 or MTMR2 or SGPP1 or MTMR6 or PLPP2 or PLPP3

1985. (reversible) (No1) (HMR_6512_REVNo1)
   1.2513e-05 prot_P42285 [extracellular] + pmet_HMR_6512_REV [extracellular] → FAD [cytosol]
   Genes: MTREX

1986. (reversible) (No2) (HMR_6512_REVNo2)
   1.5432e-05 prot_Q9NRX4 [extracellular] + pmet_HMR_6512_REV [extracellular] → FAD [cytosol]
   Genes: PHPT1

1987. (reversible) (No3) (HMR_6512_REVNo3)
   2.8607e-07 prot_Q13613 [extracellular] + pmet_HMR_6512_REV [extracellular] → FAD [cytosol]
   Genes: MTMR1

1988. (reversible) (No4) (HMR_6512_REVNo4)
   7.8468e-07 prot_O14494 [extracellular] + pmet_HMR_6512_REV [extracellular] → FAD [cytosol]
   Genes: PLPP1

1989. (reversible) (No5) (HMR_6512_REVNo5)
   0.0030864 prot_Q96Q11 [extracellular] + pmet_HMR_6512_REV [extracellular] → FAD [cytosol]
   Genes: TRNT1

1990. (reversible) (No6) (HMR_6512_REVNo6)
   2.8607e-07 prot_Q13614 [extracellular] + pmet_HMR_6512_REV [extracellular] → FAD [cytosol]
   Genes: MTMR2

1991. (reversible) (No7) (HMR_6512_REVNo7)
   2.8607e-07 prot_Q9BX95 [extracellular] + pmet_HMR_6512_REV [extracellular] → FAD [cytosol]
   Genes: SGPP1

1992. (reversible) (No8) (HMR_6512_REVNo8)
   2.8607e-07 prot_Q9Y217 [extracellular] + pmet_HMR_6512_REV [extracellular] → FAD [cytosol]
   Genes: MTMR6

1993. (reversible) (No9) (HMR_6512_REVNo9)
   7.8468e-07 prot_O43688 [extracellular] + pmet_HMR_6512_REV [extracellular] → FAD [cytosol]
   Genes: PLPP2

1994. (reversible) (No10) (HMR_6512_REVNo10)
   7.8468e-07 prot_O14495 [extracellular] + pmet_HMR_6512_REV [extracellular] → FAD [cytosol]
   Genes: PLPP3

1995. (reversible) (No1) (HMR_4843_REVNo1)
   GDP [mitochondria] + GTP [cytosol] + 5.2411e-06 prot_P47895 [extracellular] → GDP [cytosol] + GTP [mitochondria]
   Genes: ALDH1A3

1996. (reversible) (arm) (arm_HMR_4908_REV)
   ADP [peroxisome] + ATP [cytosol] → pmet_HMR_4908_REV [peroxisome]
   Genes: NME1-NME2 or NME3 or NME4 or NME5 or NME7 or AK9 or NME6 or NME1 or NME2

1997. (reversible) (No1) (HMR_4908_REVNo1)
   1.0522e-06 prot_Q13232 [extracellular] + pmet_HMR_4908_REV [peroxisome] → ADP [cytosol] + ATP [peroxisome]
   Genes: NME3

1998. (reversible) (No2) (HMR_4908_REVNo2)
   1.0522e-06 prot_O00746 [extracellular] + pmet_HMR_4908_REV [peroxisome] → ADP [cytosol] + ATP [peroxisome]
   Genes: NME4

1999. (reversible) (No3) (HMR_4908_REVNo3)
   1.0522e-06 prot_P56597 [extracellular] + pmet_HMR_4908_REV [peroxisome] → ADP [cytosol] + ATP [peroxisome]
   Genes: NME5

2000. (reversible) (No4) (HMR_4908_REVNo4)
   1.0522e-06 prot_Q9Y5B8 [extracellular] + pmet_HMR_4908_REV [peroxisome] → ADP [cytosol] + ATP [peroxisome]
   Genes: NME7

2001. (reversible) (No5) (HMR_4908_REVNo5)
   1.0522e-06 prot_Q5TCS8 [extracellular] + pmet_HMR_4908_REV [peroxisome] → ADP [cytosol] + ATP [peroxisome]
   Genes: AK9

2002. (reversible) (No6) (HMR_4908_REVNo6)
   1.0522e-06 prot_O75414 [extracellular] + pmet_HMR_4908_REV [peroxisome] → ADP [cytosol] + ATP [peroxisome]
   Genes: NME6

2003. (reversible) (No7) (HMR_4908_REVNo7)
   1.0522e-06 prot_P15531 [extracellular] + pmet_HMR_4908_REV [peroxisome] → ADP [cytosol] + ATP [peroxisome]
   Genes: NME1

2004. (reversible) (No8) (HMR_4908_REVNo8)
   1.0522e-06 prot_P22392 [extracellular] + pmet_HMR_4908_REV [peroxisome] → ADP [cytosol] + ATP [peroxisome]
   Genes: NME2

2005. HMR_1622
   3alpha,7alpha,12alpha-trihydroxy-5beta-cholestanate [cytosol] + ATP [cytosol] + H2O [cytosol] → 3alpha,7alpha,12alpha-trihydroxy-5beta-cholestanate [peroxisome] + ADP [cytosol] + H+ [cytosol] + Pi [cytosol]
   Genes: ABCD3

2006. HMR_1656
   choloyl-CoA [cytosol] → choloyl-CoA [peroxisome]

2007. (reversible) (HMR_1656_REV)
   choloyl-CoA [peroxisome] → choloyl-CoA [cytosol]

2008. HMR 7758 (HMR_7758)
   choloyl-CoA [cytosol] + H+ [inner mitochondria] → choloyl-CoA [mitochondria] + H+ [mitochondria]
   Genes: DBI

2009. HMR_1679
   5beta-cholestane-3alpha,7alpha-diol [cytosol] → 5beta-cholestane-3alpha,7alpha-diol [mitochondria]

2010. (reversible) (HMR_1679_REV)
   5beta-cholestane-3alpha,7alpha-diol [mitochondria] → 5beta-cholestane-3alpha,7alpha-diol [cytosol]

2011. HMR_1695
   3alpha,7alpha-dihydroxy-5beta-cholestanate [cytosol] → 3alpha,7alpha-dihydroxy-5beta-cholestanate [endoplasmic reticulum]

2012. (reversible) (HMR_1695_REV)
   3alpha,7alpha-dihydroxy-5beta-cholestanate [endoplasmic reticulum] → 3alpha,7alpha-dihydroxy-5beta-cholestanate [cytosol]

2013. HMR_1696
   3alpha,7alpha-dihydroxy-5beta-cholestanate [cytosol] + ATP [cytosol] + H2O [cytosol] → 3alpha,7alpha-dihydroxy-5beta-cholestanate [peroxisome] + ADP [cytosol] + H+ [cytosol] + Pi [cytosol]
   Genes: ABCD3

2014. (arm) (arm_HMR_1694)
   3alpha,7alpha-dihydroxy-5beta-cholestanate → pmet_HMR_1694  (cytosol)
   Genes: ACAA1 or HADHB or ACAA2

2015. (No1) (HMR_1694No1)
   1.8769e-05 prot_P09110 [extracellular] + pmet_HMR_1694 [cytosol] → 3alpha,7alpha-dihydroxy-5beta-cholestanate [mitochondria]
   Genes: ACAA1